One subsystem of filtered-Reactions.tbl (DriesClose/Validation-PaRMMoSaHN), a genome-scale metabolic model of an organism or community that the file does not name: 9 reactions and 3 genes.

- H2O + Glycerophosphocholine → H+ + Glycerol-3-phosphate + Choline in the cytosol. sn-Glycero-3-phosphocholine glycerophosphohydrolase (EC 3.1.4.2), encoded by MAHDIM_00675 or MAHDIM_09735.
- H2O + sn-glycero-3-Phospho-1-inositol → H+ + Glycerol-3-phosphate + L-Inositol in the cytosol. 1-(sn-glycero-3-phospho)-1D-myo-inositol glycerophosphohydrolase (EC 3.1.4.46), encoded by MAHDIM_00675.
- H2O + Glycerophosphoethanolamine → H+ + Glycerol-3-phosphate + Aminoethanol in the cytosol. sn-Glycero-3-phosphoethanolamine glycerophosphohydrolase (EC 3.1.4.2), encoded by MAHDIM_00675 or MAHDIM_09735.
- CDPcholine + 1,2-Diacyl-sn-glycerol → H+ + CMP + Lecithin in the cytosol. CDP-choline:1,2-diacyl-sn-glycerol cholinephosphotransferase (EC 2.7.8.2, 2.7.8.16), encoded by MAHDIM_10180.
- CDPcholine + 1-Alkyl-2-acetyl-sn-glycerol ⇌ H+ + CMP + 2-Acetyl-1-alkyl-sn-glycero-3-phosphocholine in the cytosol. CDP-choline:1-alkyl-2-acetylglycerol cholinephosphotransferase (EC 2.7.8.2, 2.7.8.16), encoded by MAHDIM_10180.
- 1,2-Diacyl-sn-glycerol + CMP-2-trimethylaminoethylphosphonate ⇌ H+ + CMP + Diacylglyceryl-2-trimethylaminoethylphosphonate in the cytosol. CMP-N-trimethyl-2-aminoethylphosphonate:1,2-diacylglycerol cholinephosphotransferase (EC 2.7.8.2, 2.7.8.16), encoded by MAHDIM_10180.
- CDPcholine + 1-Alkyl-2-acylglycerol ⇌ H+ + CMP + 1-Radyl-2-acyl-sn-glycero-3-phosphocholine in the cytosol. rxn07266 (EC 2.7.8.2, 2.7.8.16), encoded by MAHDIM_10180.
- H2O + Glycerophosphoserine → H+ + L-Serine + Glycerol-3-phosphate in the cytosol. Glycerophosphodiester phosphodiesterase (Glycerophosphoserine) (EC 3.1.4.46), encoded by MAHDIM_00675.
- H2O + Glycerophosphoglycerol → H+ + Glycerol-3-phosphate + Glycerol in the cytosol. Glycerophosphodiester phosphodiesterase (Glycerophosphoglycerol) (EC 3.1.4.46), encoded by MAHDIM_00675.

Genes: MAHDIM_00675, MAHDIM_09735, MAHDIM_10180

Subsystem: anandamide biosynthesis I